Pathway: Carbon metabolism - Yersinia pestis Harbin 35 (biovar Medievalis)
KEGG pathway yph01200
Organism: Yersinia pestis Harbin 35 (biovar Medievalis) (Prokaryotes > Bacteria > Enterobacteria > Yersinia)
Derived from the reference map by orthology, which does not show that the pathway is active here.
Class: Pathway map

[Pentose phosphate pathway (Pentose phosphate cycle) (module M00004, complete in this genome)]
1) beta-D-Glucose 6-phosphate => D-Glucono-1,5-lactone 6-phosphate. beta-D-Glucose 6-phosphate + NADP+ <=> D-Glucono-1,5-lactone 6-phosphate + NADPH + H+ (R02736, EC 1.1.1.363, 1.1.1.49). Catalysed by glucose-6-phosphate 1-dehydrogenase: zwf (YPC_2248). Alternatively: beta-D-Glucose 6-phosphate + NAD+ <=> D-Glucono-1,5-lactone 6-phosphate + NADH + H+ (R10907, EC 1.1.1.363). Catalysed by glucose-6-phosphate 1-dehydrogenase: zwf.
2) D-Glucono-1,5-lactone 6-phosphate => 6-Phospho-D-gluconate. D-Glucono-1,5-lactone 6-phosphate + H2O <=> 6-Phospho-D-gluconate (R02035, EC 3.1.1.31). Catalysed by 6-phosphogluconolactonase: YPC_1205.
3) 6-Phospho-D-gluconate => D-Ribulose 5-phosphate. 6-Phospho-D-gluconate + NADP+ <=> D-Ribulose 5-phosphate + CO2 + NADPH + H+ (R01528, EC 1.1.1.44). Catalysed by 6-phosphogluconate dehydrogenase: gnd (YPC_2609). Alternatively: 6-Phospho-D-gluconate + NAD+ <=> D-Ribulose 5-phosphate + CO2 + NADH + H+ (R10221, EC 1.1.1.343). Catalysed by 6-phosphogluconate dehydrogenase: gnd.
4) D-Ribulose 5-phosphate <=> D-Xylulose 5-phosphate (R01529, EC 5.1.3.1). Catalysed by ribulose-phosphate 3-epimerase: rpe (YPC_0091).
5) From the product of step 3: D-Ribulose 5-phosphate <=> D-Ribose 5-phosphate. D-Ribose 5-phosphate <=> D-Ribulose 5-phosphate (R01056, EC 5.3.1.6). Catalysed by ribose 5-phosphate isomerase A: rpiA (YPC_0888), YPC_2902; ribose 5-phosphate isomerase B: rpiB (YPC_3671).
6) D-Ribose 5-phosphate + D-Xylulose 5-phosphate <=> Sedoheptulose 7-phosphate + D-Glyceraldehyde 3-phosphate. Sedoheptulose 7-phosphate + D-Glyceraldehyde 3-phosphate <=> D-Ribose 5-phosphate + D-Xylulose 5-phosphate (R01641, EC 2.2.1.1). Catalysed by transketolase: tktA (YPC_0877).
7) Sedoheptulose 7-phosphate + D-Glyceraldehyde 3-phosphate <=> D-Erythrose 4-phosphate + D-Fructose 6-phosphate (R08575, EC 2.2.1.2). Catalysed by transaldolase: talB (YPC_4124).
8) D-Erythrose 4-phosphate + D-Xylulose 5-phosphate <=> D-Fructose 6-phosphate + D-Glyceraldehyde 3-phosphate. D-Fructose 6-phosphate + D-Glyceraldehyde 3-phosphate <=> D-Erythrose 4-phosphate + D-Xylulose 5-phosphate (R01067, EC 2.2.1.1). Catalysed by transketolase: tktA.
9) D-Fructose 6-phosphate <=> alpha-D-Glucose 6-phosphate. alpha-D-Glucose 6-phosphate <=> D-Fructose 6-phosphate (R13199, EC 5.3.1.9). Catalysed by glucose-6-phosphate isomerase: pgi (YPC_0033).
10) alpha-D-Glucose 6-phosphate <=> beta-D-Glucose 6-phosphate (R02739, EC 5.3.1.9). Catalysed by glucose-6-phosphate isomerase: pgi.

[Glycolysis (Embden-Meyerhof pathway), glucose => pyruvate (module M00001, complete in this genome)]
1) alpha-D-Glucose => alpha-D-Glucose 6-phosphate. ATP + alpha-D-Glucose <=> ADP + alpha-D-Glucose 6-phosphate (R01786, EC 2.7.1.2). Catalysed by glucokinase: glk (YPC_1418).
2) alpha-D-Glucose 6-phosphate <=> D-Fructose 6-phosphate. Reaction R13199 (pgi), as in step 9 of module M00004.
3) D-Fructose 6-phosphate => D-Fructose 1,6-bisphosphate. ATP + D-Fructose 6-phosphate <=> ADP + D-Fructose 1,6-bisphosphate (R00756, EC 2.7.1.11). Catalysed by 6-phosphofructokinase 1: pfkA (YPC_0240).
4) D-Fructose 1,6-bisphosphate <=> Glycerone phosphate + D-Glyceraldehyde 3-phosphate (R01068, EC 4.1.2.13). Catalysed by fructose-bisphosphate aldolase, class II: fbaA (YPC_0882), YPC_4465.
5) Glycerone phosphate <=> D-Glyceraldehyde 3-phosphate. D-Glyceraldehyde 3-phosphate <=> Glycerone phosphate (R01015, EC 5.3.1.1). Catalysed by triosephosphate isomerase (TIM): tpiA (YPC_0247).
6) D-Glyceraldehyde 3-phosphate <=> 3-Phospho-D-glyceroyl phosphate. D-Glyceraldehyde 3-phosphate + Orthophosphate + NAD+ <=> 3-Phospho-D-glyceroyl phosphate + NADH + H+ (R01061, EC 1.2.1.12). Catalysed by glyceraldehyde 3-phosphate dehydrogenase (phosphorylating): gapA (YPC_2157).
7) 3-Phospho-D-glyceroyl phosphate <=> 3-Phospho-D-glycerate. ATP + 3-Phospho-D-glycerate <=> ADP + 3-Phospho-D-glyceroyl phosphate (R01512, EC 2.7.2.3). Catalysed by phosphoglycerate kinase: pgk (YPC_0881).
8) 3-Phospho-D-glycerate <=> 2-Phospho-D-glycerate. 2-Phospho-D-glycerate <=> 3-Phospho-D-glycerate (R01518, EC 5.4.2.11, 5.4.2.12). Catalysed by 2,3-bisphosphoglycerate-dependent phosphoglycerate mutase: gpmA (YPC_1188); 2,3-bisphosphoglycerate-independent phosphoglycerate mutase: YPC_0224; 2,3-bisphosphoglycerate-dependent phosphoglycerate mutase: ytjC (YPC_4135).
9) 2-Phospho-D-glycerate <=> Phosphoenolpyruvate. 2-Phospho-D-glycerate <=> Phosphoenolpyruvate + H2O (R00658, EC 4.2.1.11). Catalysed by enolase 1/2/3: eno (YPC_3700).
10) Phosphoenolpyruvate => Pyruvate. ATP + Pyruvate <=> ADP + Phosphoenolpyruvate (R00200, EC 2.7.1.40). Catalysed by pyruvate kinase: pykF (YPC_2025), pykA (YPC_2250).

[Citrate cycle (TCA cycle, Krebs cycle) (module M00009, complete in this genome)]
1) Acetyl-CoA + Oxaloacetate <=> Citrate. Citrate + CoA <=> Acetyl-CoA + H2O + Oxaloacetate (R00351, EC 2.3.3.1). Catalysed by citrate synthase: gltA (YPC_1161).
2) Citrate => Isocitrate. Citrate <=> cis-Aconitate + H2O (R01325, EC 4.2.1.3). Catalysed by aconitate hydratase: acnA (YPC_1851); aconitate hydratase 2 / 2-methylisocitrate dehydratase: acnB (YPC_3748). Then: Isocitrate <=> cis-Aconitate + H2O (R01900, EC 4.2.1.3). Catalysed by aconitate hydratase: acnA; aconitate hydratase 2 / 2-methylisocitrate dehydratase: acnB. Alternatively: Citrate <=> Isocitrate (R01324, EC 4.2.1.3). Catalysed by aconitate hydratase: acnA; aconitate hydratase 2 / 2-methylisocitrate dehydratase: acnB.
3) Isocitrate => 2-Oxoglutarate. Isocitrate + NADP+ <=> Oxalosuccinate + NADPH + H+ (R01899, EC 1.1.1.42). Catalysed by isocitrate dehydrogenase: icd (YPC_1743). Then: Oxalosuccinate <=> 2-Oxoglutarate + CO2 (R00268, EC 1.1.1.42). Catalysed by isocitrate dehydrogenase: icd. Alternatively: Isocitrate + NADP+ <=> 2-Oxoglutarate + CO2 + NADPH + H+ (R00267, EC 1.1.1.42). Catalysed by isocitrate dehydrogenase: icd.
4) 2-Oxoglutarate + Enzyme N6-(lipoyl)lysine => [Dihydrolipoyllysine-residue succinyltransferase] S-succinyldihydrolipoyllysine. 2-Oxoglutarate + Thiamin diphosphate <=> 3-Carboxy-1-hydroxypropyl-ThPP + CO2 (R00621, EC 1.2.4.2). Catalysed by 2-oxoglutarate dehydrogenase E1 component: sucA (YPC_1166). Then: 3-Carboxy-1-hydroxypropyl-ThPP + Enzyme N6-(lipoyl)lysine <=> [Dihydrolipoyllysine-residue succinyltransferase] S-succinyldihydrolipoyllysine + Thiamin diphosphate (R03316, EC 1.2.4.2). Catalysed by 2-oxoglutarate dehydrogenase E1 component: sucA. Alternatively: 2-Oxoglutarate + Enzyme N6-(lipoyl)lysine <=> [Dihydrolipoyllysine-residue succinyltransferase] S-succinyldihydrolipoyllysine + CO2 (R01700, EC 1.2.4.2). Catalysed by 2-oxoglutarate dehydrogenase E1 component: sucA.
5) [Dihydrolipoyllysine-residue succinyltransferase] S-succinyldihydrolipoyllysine => Succinyl-CoA + Enzyme N6-(dihydrolipoyl)lysine. Succinyl-CoA + Enzyme N6-(dihydrolipoyl)lysine <=> CoA + [Dihydrolipoyllysine-residue succinyltransferase] S-succinyldihydrolipoyllysine (R02570, EC 2.3.1.61). Catalysed by 2-oxoglutarate dehydrogenase E2 component (dihydrolipoamide succinyltransferase): sucB (YPC_1167).
6) Enzyme N6-(dihydrolipoyl)lysine => Enzyme N6-(lipoyl)lysine. Enzyme N6-(dihydrolipoyl)lysine + NAD+ <=> Enzyme N6-(lipoyl)lysine + NADH + H+ (R07618, EC 1.8.1.4). Catalysed by dihydrolipoyl dehydrogenase: YPC_0298, lpd (YPC_3752).
7) Succinyl-CoA <=> Succinate. ATP + Succinate + CoA <=> ADP + Orthophosphate + Succinyl-CoA (R00405, EC 6.2.1.5). Catalysed by succinyl-CoA synthetase alpha subunit: sucD (YPC_1169); succinyl-CoA synthetase beta subunit: sucC (YPC_1168).
8) Succinate <=> Fumarate. Quinone + Succinate <=> Hydroquinone + Fumarate (R02164, EC 1.3.5.1). Catalysed by succinate dehydrogenase flavoprotein subunit: sdhA (YPC_1164); succinate dehydrogenase iron-sulfur subunit: sdhB (YPC_1165); succinate dehydrogenase membrane anchor subunit: sdhD (YPC_1163); succinate dehydrogenase flavoprotein subunit: frdA (YPC_0642); succinate dehydrogenase iron-sulfur subunit: frdB (YPC_0643); succinate dehydrogenase subunit C: frdC (YPC_0644); succinate dehydrogenase subunit D: frdD (YPC_0645).
9) Fumarate <=> (S)-Malate. (S)-Malate <=> Fumarate + H2O (R01082, EC 4.2.1.2). Catalysed by fumarate hydratase, class I: fumA (YPC_3653); fumarate hydratase, class II: fumC (YPC_1896).
10) (S)-Malate <=> Oxaloacetate. (S)-Malate + NAD+ <=> Oxaloacetate + NADH + H+ (R00342, EC 1.1.1.37). Catalysed by malate dehydrogenase: mdh (YPC_0582).

[Glyoxylate cycle (module M00012, complete in this genome)]
1) Acetyl-CoA + Oxaloacetate <=> Citrate. Reaction R00351 (gltA), as in step 1 of module M00009.
2) Citrate => cis-Aconitate. Reaction R01325 (acnA, acnB), as in step 2 of module M00009.
3) cis-Aconitate => Isocitrate. Reaction R01900 (acnA, acnB), as in step 2 of module M00009.
4) Isocitrate => Glyoxylate. Isocitrate <=> Succinate + Glyoxylate (R00479, EC 4.1.3.1). Catalysed by isocitrate/methylisocitrate lyase: aceA (YPC_0022).
5) Acetyl-CoA + Glyoxylate <=> (S)-Malate. (S)-Malate + CoA <=> Acetyl-CoA + H2O + Glyoxylate (R00472, EC 2.3.3.9). Catalysed by malate synthase: aceB (YPC_0021).
6) (S)-Malate <=> Oxaloacetate. Reaction R00342 (mdh), as in step 10 of module M00009.

[Entner-Doudoroff pathway, glucose-6P => glyceraldehyde-3P + pyruvate (module M00008, complete in this genome)]
1) beta-D-Glucose 6-phosphate => D-Glucono-1,5-lactone 6-phosphate. Reaction R02736 (zwf), as in step 1 of module M00004.
2) D-Glucono-1,5-lactone 6-phosphate => 6-Phospho-D-gluconate. Reaction R02035 (YPC_1205), as in step 2 of module M00004.
3) 6-Phospho-D-gluconate => 2-Dehydro-3-deoxy-6-phospho-D-gluconate. 6-Phospho-D-gluconate <=> 2-Dehydro-3-deoxy-6-phospho-D-gluconate + H2O (R02036, EC 4.2.1.12). Catalysed by phosphogluconate dehydratase: edd (YPC_1586).
4) 2-Dehydro-3-deoxy-6-phospho-D-gluconate <=> D-Glyceraldehyde 3-phosphate + Pyruvate (R05605, EC 4.1.2.14). Catalysed by 2-dehydro-3-deoxyphosphogluconate aldolase / (4S)-4-hydroxy-2-oxoglutarate aldolase: eda (YPC_2247).

[Glycine cleavage system (module M00621, complete in this genome)]
1) Glycine + Lipoylprotein <=> [Protein]-S8-aminomethyldihydrolipoyllysine + CO2 (R03425, EC 1.4.4.2). Catalysed by glycine cleavage system P protein (glycine dehydrogenase): gcvP (YPC_0900).
2) [Protein]-S8-aminomethyldihydrolipoyllysine + Tetrahydrofolate <=> Dihydrolipoylprotein + 5,10-Methylenetetrahydrofolate + Ammonia (R04125, EC 2.1.2.10). Catalysed by glycine cleavage system T protein (aminomethyltransferase): gcvT (YPC_0898).
3) Dihydrolipoylprotein => Lipoylprotein. Dihydrolipoylprotein + NAD+ <=> Lipoylprotein + NADH + H+ (R03815, EC 1.8.1.4). Catalysed by dihydrolipoyl dehydrogenase: YPC_0298, lpd.
4) From the substrate of step 2: Glycine + Tetrahydrofolate => Ammonia + 5,10-Methylenetetrahydrofolate. Glycine + Tetrahydrofolate + NAD+ <=> 5,10-Methylenetetrahydrofolate + Ammonia + CO2 + NADH + H+ (R01221, EC 1.4.1.27). Catalysed by glycine cleavage system P protein (glycine dehydrogenase): gcvP; dihydrolipoyl dehydrogenase: YPC_0298, lpd; glycine cleavage system T protein (aminomethyltransferase): gcvT; glycine cleavage system H protein: gcvH (YPC_0899).

[Serine biosynthesis, glycerate-3P => serine (module M00020, complete in this genome)]
1) 3-Phospho-D-glycerate => 3-Phosphonooxypyruvate. 3-Phospho-D-glycerate + NAD+ <=> 3-Phosphonooxypyruvate + NADH + H+ (R01513, EC 1.1.1.95). Catalysed by D-3-phosphoglycerate dehydrogenase / 2-oxoglutarate reductase: serA (YPC_0889), YPC_2906.
2) 3-Phosphonooxypyruvate => O-Phospho-L-serine. O-Phospho-L-serine + 2-Oxoglutarate <=> 3-Phosphonooxypyruvate + L-Glutamate (R04173, EC 2.6.1.52). Catalysed by phosphoserine aminotransferase: serC (YPC_2782).
3) O-Phospho-L-serine => L-Serine. O-Phospho-L-serine + H2O <=> L-Serine + Orthophosphate (R00582, EC 3.1.3.3). Catalysed by phosphoserine phosphatase: serB (YPC_4148).

[Pyruvate oxidation, pyruvate => acetyl-CoA (module M00307, complete in this genome)]
1) Pyruvate + Thiamin diphosphate => 2-(alpha-Hydroxyethyl)thiamine diphosphate. Pyruvate + Thiamin diphosphate <=> 2-(alpha-Hydroxyethyl)thiamine diphosphate + CO2 (R00014, EC 1.2.4.1). Catalysed by pyruvate dehydrogenase E1 component: aceE (YPC_3755).
2) 2-(alpha-Hydroxyethyl)thiamine diphosphate + Enzyme N6-(lipoyl)lysine <=> [Dihydrolipoyllysine-residue acetyltransferase] S-acetyldihydrolipoyllysine + Thiamin diphosphate (R03270, EC 1.2.4.1). Catalysed by pyruvate dehydrogenase E1 component: aceE.
3) [Dihydrolipoyllysine-residue acetyltransferase] S-acetyldihydrolipoyllysine => Acetyl-CoA + Enzyme N6-(dihydrolipoyl)lysine. Acetyl-CoA + Enzyme N6-(dihydrolipoyl)lysine <=> CoA + [Dihydrolipoyllysine-residue acetyltransferase] S-acetyldihydrolipoyllysine (R02569, EC 2.3.1.12). Catalysed by pyruvate dehydrogenase E2 component (dihydrolipoyllysine-residue acetyltransferase): aceF (YPC_3754).
- Alternative to steps 1-3: Pyruvate => Acetyl-CoA. Pyruvate + CoA + NAD+ <=> Acetyl-CoA + CO2 + NADH + H+ (R00209, EC 1.2.1.104). Catalysed by pyruvate dehydrogenase E1 component: aceE; dihydrolipoyl dehydrogenase: YPC_0298, lpd; pyruvate dehydrogenase E2 component (dihydrolipoyllysine-residue acetyltransferase): aceF. Alternatively: 2 Reduced ferredoxin + Acetyl-CoA + CO2 + 2 H+ <=> 2 Oxidized ferredoxin + Pyruvate + CoA (R01196, EC 1.2.7.1). Catalysed by pyruvate-ferredoxin/flavodoxin oxidoreductase: nifJ (YPC_1963). Alternatively: Pyruvate + CoA + Oxidized flavodoxin <=> Acetyl-CoA + CO2 + Reduced flavodoxin (R10866, EC 1.2.8.1). Catalysed by pyruvate-ferredoxin/flavodoxin oxidoreductase: nifJ.
4) Enzyme N6-(dihydrolipoyl)lysine => Enzyme N6-(lipoyl)lysine. Reaction R07618 (YPC_0298, lpd), as in step 6 of module M00009.

[Cysteine biosynthesis, serine => cysteine (module M00021, complete in this genome)]
1) L-Serine => O-Acetyl-L-serine. L-Serine + Acetyl-CoA <=> O-Acetyl-L-serine + CoA (R00586, EC 2.3.1.30). Catalysed by serine O-acetyltransferase: cysE (YPC_0230).
2) O-Acetyl-L-serine + Hydrogen sulfide => L-Cysteine. O-Acetyl-L-serine + Hydrogen sulfide <=> L-Cysteine + Acetate (R00897, EC 2.5.1.47). Catalysed by cysteine synthase: cysK (YPC_1393), YPC_3430, YPC_4528.

[Phosphate acetyltransferase-acetate kinase pathway, acetyl-CoA => acetate (module M00579, complete in this genome)]
1) Acetyl-CoA <=> Acetyl phosphate. Acetyl-CoA + Orthophosphate <=> CoA + Acetyl phosphate (R00230, EC 2.3.1.8). Catalysed by phosphate acetyltransferase: pta (YPC_1545).
2) Acetyl phosphate <=> Acetate. ATP + Acetate <=> ADP + Acetyl phosphate (R00315, EC 2.7.2.1). Catalysed by acetate kinase: ackA (YPC_1547).

[Reductive pentose phosphate cycle (Calvin cycle) (module M00165, partly present)]
1) CO2 + D-Ribulose 1,5-bisphosphate => 3-Phospho-D-glycerate. Reaction R00024. No gene is listed for this step.
2) 3-Phospho-D-glycerate <=> 3-Phospho-D-glyceroyl phosphate. Reaction R01512 (pgk), as in step 7 of module M00001.
3) 3-Phospho-D-glyceroyl phosphate <=> D-Glyceraldehyde 3-phosphate. Reaction R01061 (gapA), as in step 6 of module M00001.
4) D-Glyceraldehyde 3-phosphate <=> Glycerone phosphate. Reaction R01015 (tpiA), as in step 5 of module M00001.
5) D-Glyceraldehyde 3-phosphate + Glycerone phosphate <=> D-Fructose 1,6-bisphosphate. Reaction R01068 (fbaA, YPC_4465), as in step 4 of module M00001.
6) D-Fructose 1,6-bisphosphate => D-Fructose 6-phosphate. D-Fructose 1,6-bisphosphate + H2O <=> D-Fructose 6-phosphate + Orthophosphate (R00762, EC 3.1.3.11). Catalysed by fructose-1,6-bisphosphatase II: YPC_0251; fructose-1,6-bisphosphatase I: fbp (YPC_0587).
7) D-Fructose 6-phosphate + D-Glyceraldehyde 3-phosphate <=> D-Erythrose 4-phosphate + D-Xylulose 5-phosphate. Reaction R01067 (tktA), as in step 8 of module M00004.
8) D-Erythrose 4-phosphate + Glycerone phosphate => Sedoheptulose 1,7-bisphosphate. Sedoheptulose 1,7-bisphosphate <=> Glycerone phosphate + D-Erythrose 4-phosphate (R01829, EC 4.1.2.13). Catalysed by fructose-bisphosphate aldolase, class II: fbaA, YPC_4465.
9) From the product of step 7: D-Erythrose 4-phosphate + D-Fructose 6-phosphate <=> Sedoheptulose 7-phosphate + D-Glyceraldehyde 3-phosphate. Reaction R08575 (talB), as in step 7 of module M00004.
10) From the product of step 8: Sedoheptulose 1,7-bisphosphate => Sedoheptulose 7-phosphate. Reaction R01845. No gene is listed for this step.
11) Sedoheptulose 7-phosphate + D-Glyceraldehyde 3-phosphate <=> D-Ribose 5-phosphate + D-Xylulose 5-phosphate. Reaction R01641 (tktA), as in step 6 of module M00004.
12) D-Ribose 5-phosphate <=> D-Ribulose 5-phosphate. Reaction R01056 (rpiA, YPC_2902, rpiB), as in step 5 of module M00004.
13) From the product of step 11: D-Xylulose 5-phosphate <=> D-Ribulose 5-phosphate. Reaction R01529 (rpe), as in step 4 of module M00004.
14) D-Ribulose 5-phosphate => D-Ribulose 1,5-bisphosphate. Reaction R01523. No gene is listed for this step.

[Reductive citrate cycle (Arnon-Buchanan cycle) (module M00173, partly present)]
1) Acetyl-CoA <=> Pyruvate. Reaction R01196 (nifJ), as in the alternative to steps 1-3 of module M00307. Alternatively: Reaction R10866 (nifJ), as in the alternative to steps 1-3 of module M00307.
2) Pyruvate => Phosphoenolpyruvate. ATP + Pyruvate + H2O <=> AMP + Phosphoenolpyruvate + Orthophosphate (R00199, EC 2.7.9.2). Catalysed by pyruvate, water dikinase: pps (YPC_2043).
3) Phosphoenolpyruvate => Oxaloacetate. Orthophosphate + Oxaloacetate <=> H2O + Phosphoenolpyruvate + CO2 (R00345, EC 4.1.1.31). Catalysed by phosphoenolpyruvate carboxylase: ppc (YPC_0287).
4) Oxaloacetate <=> (S)-Malate. Reaction R00342 (mdh), as in step 10 of module M00009.
5) (S)-Malate <=> Fumarate. Reaction R01082 (fumA, fumC), as in step 9 of module M00009.
6) Fumarate <=> Succinate. Reaction R02164 (sdhA, sdhB, sdhD, frdA, frdB, frdC, frdD), as in step 8 of module M00009.
7) Succinate <=> Succinyl-CoA. Reaction R00405 (sucD, sucC), as in step 7 of module M00009.
8) Succinyl-CoA <=> 2-Oxoglutarate. Reaction R01197. No gene is listed for this step.
9) 2-Oxoglutarate <=> Isocitrate. Reaction R00267 (icd), as in step 3 of module M00009.
10) Isocitrate => cis-Aconitate. Reaction R01900 (acnA, acnB), as in step 2 of module M00009.
11) cis-Aconitate => Citrate. Reaction R01325 (acnA, acnB), as in step 2 of module M00009.
12) Citrate => (3S)-Citryl-CoA. Reaction R01322. No gene is listed for this step.
13) (3S)-Citryl-CoA => Oxaloacetate + Acetyl-CoA. Reaction R00354. No gene is listed for this step.

[Further reactions]
- Acetyl-CoA => Malonyl-CoA. ATP + Acetyl-CoA + HCO3- <=> ADP + Orthophosphate + Malonyl-CoA (R00742, EC 6.4.1.2). Catalysed by acetyl-CoA carboxylase, biotin carboxylase subunit: accC (YPC_4349); acetyl-CoA carboxylase carboxyl transferase subunit alpha: accA (YPC_1099); acetyl-CoA carboxylase carboxyl transferase subunit beta: accD (YPC_1521); acetyl-CoA carboxylase biotin carboxyl carrier protein: accB (YPC_4348).
- 3-Hydroxypropionyl-CoA => Propenoyl-CoA. 3-Hydroxypropionyl-CoA <=> Propenoyl-CoA + H2O (R03045, EC 4.2.1.17). Catalysed by 3-hydroxyacyl-CoA dehydrogenase / enoyl-CoA hydratase / 3-hydroxybutyryl-CoA epimerase: YPC_1498; 3-hydroxyacyl-CoA dehydrogenase / enoyl-CoA hydratase / 3-hydroxybutyryl-CoA epimerase / enoyl-CoA isomerase: fadB (YPC_0474).
- Crotonoyl-CoA <=> (S)-3-Hydroxybutanoyl-CoA. (S)-3-Hydroxybutanoyl-CoA <=> Crotonoyl-CoA + H2O (R03026, EC 4.2.1.17). Catalysed by 3-hydroxyacyl-CoA dehydrogenase / enoyl-CoA hydratase / 3-hydroxybutyryl-CoA epimerase: YPC_1498; 3-hydroxyacyl-CoA dehydrogenase / enoyl-CoA hydratase / 3-hydroxybutyryl-CoA epimerase / enoyl-CoA isomerase: fadB.
- (S)-3-Hydroxybutanoyl-CoA <=> Acetoacetyl-CoA. (S)-3-Hydroxybutanoyl-CoA + NAD+ <=> Acetoacetyl-CoA + NADH + H+ (R01975, EC 1.1.1.35). Catalysed by 3-hydroxyacyl-CoA dehydrogenase / enoyl-CoA hydratase / 3-hydroxybutyryl-CoA epimerase: YPC_1498; 3-hydroxyacyl-CoA dehydrogenase / enoyl-CoA hydratase / 3-hydroxybutyryl-CoA epimerase / enoyl-CoA isomerase: fadB.
- Hydrogen peroxide => Oxygen. 2 Hydrogen peroxide <=> Oxygen + 2 H2O (R00009, EC 1.11.1.6). Catalysed by catalase: katA (YPC_3004).
- Glycine => L-Serine. 5,10-Methylenetetrahydrofolate + Glycine + H2O <=> Tetrahydrofolate + L-Serine (R00945, EC 2.1.2.1). Catalysed by glycine hydroxymethyltransferase: glyA (YPC_3105).
- (S)-Malate <=> Pyruvate. (S)-Malate + NAD+ <=> Pyruvate + CO2 + NADH + H+ (R00214, EC 1.1.1.38). Catalysed by malate dehydrogenase (oxaloacetate-decarboxylating): sfcA (YPC_2642).
- Acetate => Acetyl-CoA. ATP + Acetate + CoA <=> AMP + Diphosphate + Acetyl-CoA (R00235, EC 6.2.1.1). Catalysed by acetyl-CoA synthetase: acs (YPC_0757).
- CO2 => Formate. CO2 + Hydrogen <=> Formate (R12754, EC 1.17.98.5). Catalysed by formate dehydrogenase (hydrogenase) / hydrogen-dependent carbon dioxide reductase: fdhF (YPC_0658).
- 10-Formyltetrahydrofolate => 5,10-Methenyltetrahydrofolate. 5,10-Methenyltetrahydrofolate + H2O <=> 10-Formyltetrahydrofolate + H+ (R01655, EC 3.5.4.9). Catalysed by methylenetetrahydrofolate dehydrogenase (NADP+) / methenyltetrahydrofolate cyclohydrolase: folD (YPC_3348).
- 5,10-Methenyltetrahydrofolate => 5,10-Methylenetetrahydrofolate. 5,10-Methylenetetrahydrofolate + NADP+ <=> 5,10-Methenyltetrahydrofolate + NADPH (R01220, EC 1.5.1.5). Catalysed by methylenetetrahydrofolate dehydrogenase (NADP+) / methenyltetrahydrofolate cyclohydrolase: folD.
- 5,10-Methylenetetrahydrofolate => 5-Methyltetrahydrofolate. 5-Methyltetrahydrofolate + NAD+ <=> 5,10-Methylenetetrahydrofolate + NADH + H+ (R07168, EC 1.5.1.54). Catalysed by methylenetetrahydrofolate reductase (NADH): metF (YPC_0283), YPC_0717.
- 3-Oxopropanoate => Acetyl-CoA. 3-Oxopropanoate + CoA + NAD+ <=> Acetyl-CoA + CO2 + NADH + H+ (R00705, EC 1.2.1.18, 1.2.1.27). Catalysed by malonate-semialdehyde dehydrogenase (acetylating) / methylmalonate-semialdehyde dehydrogenase: YPC_3300.
- 3-Oxopropanoate => Acetyl-CoA. 3-Oxopropanoate + CoA + NADP+ <=> Acetyl-CoA + CO2 + NADPH + H+ (R00706, EC 1.2.1.18). Catalysed by malonate-semialdehyde dehydrogenase (acetylating) / methylmalonate-semialdehyde dehydrogenase: YPC_3300.
- 2-Dehydro-3-deoxy-D-gluconate => 2-Dehydro-3-deoxy-6-phospho-D-gluconate. ATP + 2-Dehydro-3-deoxy-D-gluconate <=> ADP + 2-Dehydro-3-deoxy-6-phospho-D-gluconate (R01541, EC 2.7.1.45). Catalysed by 2-dehydro-3-deoxygluconokinase: kdgK (YPC_4499).
- Oxaloacetate => Phosphoenolpyruvate. ATP + Oxaloacetate <=> ADP + Phosphoenolpyruvate + CO2 (R00341, EC 4.1.1.49). Catalysed by phosphoenolpyruvate carboxykinase (ATP): pck (YPC_0074).
- (S)-Malate <=> Pyruvate + CO2. (S)-Malate + NADP+ <=> Pyruvate + CO2 + NADPH + H+ (R00216, EC 1.1.1.40). Catalysed by malate dehydrogenase (oxaloacetate-decarboxylating)(NADP+): maeB (YPC_1344).
- D-Ribose 5-phosphate <=> 5-Phospho-alpha-D-ribose 1-diphosphate. ATP + D-Ribose 5-phosphate <=> AMP + 5-Phospho-alpha-D-ribose 1-diphosphate (R01049, EC 2.7.6.1). Catalysed by ribose-phosphate pyrophosphokinase: prsA (YPC_2306).
- (Z)-But-2-ene-1,2,3-tricarboxylate <=> (2S,3R)-3-Hydroxybutane-1,2,3-tricarboxylate. (2S,3R)-3-Hydroxybutane-1,2,3-tricarboxylate <=> (Z)-But-2-ene-1,2,3-tricarboxylate + H2O (R04425, EC 4.2.1.99). Catalysed by aconitate hydratase 2 / 2-methylisocitrate dehydratase: acnB; aconitate hydratase A / 2-methylisocitrate dehydratase: acnA.
- Crotonoyl-CoA => Butanoyl-CoA. Butanoyl-CoA + NAD+ <=> Crotonoyl-CoA + NADH + H+ (R01171, EC 1.3.1.44). Catalysed by enoyl-[acyl-carrier protein] reductase / trans-2-enoyl-CoA reductase (NAD+): YPC_4625.
- 2-Oxoglutarate => Succinyl-CoA. 2-Oxoglutarate + CoA + NAD+ <=> Succinyl-CoA + CO2 + NADH + H+ (R08549, EC 1.2.1.105). Catalysed by 2-oxoglutarate dehydrogenase E1 component: sucA; dihydrolipoyl dehydrogenase: YPC_0298, lpd; 2-oxoglutarate dehydrogenase E2 component (dihydrolipoamide succinyltransferase): sucB.
- alpha-D-Glucose 6-phosphate <=> beta-D-Fructose 6-phosphate (R02740, EC 5.3.1.9). Catalysed by glucose-6-phosphate isomerase: pgi.
- L-Serine => Ammonia + Pyruvate. L-Serine <=> Pyruvate + Ammonia (R00220, EC 4.3.1.17, 4.3.1.19). Catalysed by L-serine dehydratase: sdaA (YPC_2510); threonine dehydratase: ilvA (YPC_0326), YPC_4610.
- Formate => CO2. Formate + NAD+ <=> H+ + CO2 + NADH (R00519, EC 1.17.1.9). Catalysed by formate dehydrogenase iron-sulfur subunit: fdoH (YPC_4574); formate dehydrogenase subunit gamma: fdoI (YPC_4573).
- D-Gluconic acid => 6-Phospho-D-gluconate. ATP + D-Gluconic acid <=> ADP + 6-Phospho-D-gluconate (R01737, EC 2.7.1.12). Catalysed by gluconokinase: idnK (YPC_1575), YPC_4455.
- Formaldehyde => Formate. S-Formylglutathione + H2O <=> Formate + Glutathione (R00527, EC 3.1.2.12). Catalysed by S-formylglutathione hydrolase: YPC_2653.
- Formaldehyde => Formate. S-(Hydroxymethyl)glutathione + NAD+ <=> S-Formylglutathione + NADH + H+ (R06983, EC 1.1.1.284). Catalysed by S-(hydroxymethyl)glutathione dehydrogenase / alcohol dehydrogenase: YPC_2652.
- Formaldehyde => 5,10-Methylenetetrahydromethanopterin. 5,6,7,8-Tetrahydromethanopterin + Formaldehyde <=> 5,10-Methylenetetrahydromethanopterin + H2O (R08058, EC 4.2.1.147). Catalysed by 5,6,7,8-tetrahydromethanopterin hydro-lyase: YPC_1667.

[Modules complete in this genome]
- Serine biosynthesis, glycerate-3P => serine (M00020)
- Cysteine biosynthesis, serine => cysteine (M00021)
- Citrate cycle, first carbon oxidation, oxaloacetate => 2-oxoglutarate (M00010)
- Citrate cycle, second carbon oxidation, 2-oxoglutarate => oxaloacetate (M00011)
- Glyoxylate cycle (M00012)
- Glycolysis, core module involving three-carbon compounds (M00002)
- Pentose phosphate pathway (Pentose phosphate cycle) (M00004)
- PRPP biosynthesis, ribose-5P => PRPP (M00005)
- Pentose phosphate pathway, oxidative phase, glucose-6P => ribulose-5P (M00006)
- Glycolysis (Embden-Meyerhof pathway), glucose => pyruvate (M00001)
- Pentose phosphate pathway, non-oxidative phase, fructose-6P => ribose-5P (M00007)
- Entner-Doudoroff pathway, glucose-6P => glyceraldehyde-3P + pyruvate (M00008)
- Citrate cycle (TCA cycle, Krebs cycle) (M00009)
- Glycine cleavage system (M00621)
- Phosphate acetyltransferase-acetate kinase pathway, acetyl-CoA => acetate (M00579)
- CAM (Crassulacean acid metabolism), dark (M00168)
- Pyruvate oxidation, pyruvate => acetyl-CoA (M00307)
